Cardiolipin Biosynthesis CL(18:1(11Z)/18:2(9Z,12Z)/22:0/22:1(13Z)) (SMP0099628, PW100651)

Organism: Drosophila melanogaster
Category: Metabolic

Description:
Cardiolipin (CL) is an important component of the inner mitochondrial membrane where it constitutes about 20% of the total lipid composition. It is essential for the optimal function of numerous enzymes that are involved in mitochondrial energy metabolism (Wikipedia). Cardiolipin biosynthesis occurs mainly in the mitochondria, but there also exists an alternative synthesis route for CDP-diacylglycerol that takes place in the endoplasmic reticulum. This second route may supplement this pathway. All membrane-localized enzymes are coloured dark green in the image. First, dihydroxyacetone phosphate (or glycerone phosphate) from glycolysis is used by the cytosolic enzyme glycerol-3-phosphate dehydrogenase [NAD(+)] to synthesize sn-glycerol 3-phosphate. Second, the mitochondrial outer membrane enzyme glycerol-3-phosphate acyltransferase esterifies an acyl-group to the sn-1 position of sn-glycerol 3-phosphate to form 1-acyl-sn-glycerol 3-phosphate (lysophosphatidic acid or LPA). Third, the enzyme 1-acyl-sn-glycerol-3-phosphate acyltransferase converts LPA into phosphatidic acid (PA or 1,2-diacyl-sn-glycerol 3-phosphate) by esterifying an acyl-group to the sn-2 position of the glycerol backbone. PA is then transferred to the inner mitochondrial membrane to continue cardiolipin synthesis. Fourth, magnesium-dependent phosphatidate cytidylyltransferase catalyzes the conversion of PA into CDP-diacylglycerol. Fifth, CDP-diacylglycerol--glycerol-3-phosphate 3-phosphatidyltransferase synthesizes phosphatidylglycerophosphate (PGP). Sixth, phosphatidylglycerophosphatase and protein-tyrosine phosphatase dephosphorylates PGP to form phosphatidylglycerol (PG). Last, cardiolipin synthase catalyzes the synthesis of cardiolipin by transferring a phosphatidyl group from a second CDP-diacylglycerol to PG. It requires a divalent metal cation cofactor.

Proteins:
Phosphatidate cytidylyltransferase (CdsA-RA, B6IDT4); BcDNA.GH07066 (mino, Q9Y137); 1-acyl-sn-glycerol-3-phosphate acyltransferase (Agpat1, Q9VYJ4); Glycerol-3-phosphate dehydrogenase [NAD(+)], cytoplasmic (Gpdh, Q9VML0); CDP-diacylglycerol--glycerol-3-phosphate 3-phosphatidyltransferase (PL D, Q9VE36); Phosphatidylglycerophosphatase and protein-tyrosine phosphatase 1 (PTPMT1, Q9VCI6); Probable cardiolipin synthase (CMP-forming) (CLS, Q9VBN4)

Metabolites:
CDP-DG(18:1(11Z)/18:2(9Z,12Z)); CDP-DG(22:0/22:1(13Z)); CL(18:1(11Z)/18:2(9Z,12Z)/22:0/22:1(13Z)); Coenzyme A; Cytidine monophosphate; Cytidine triphosphate; Dihydroxyacetone phosphate; Glycerol 3-phosphate; Hydrogen Ion; LPA(18:1(11Z)/0:0); Linoleoyl-CoA; NAD; NADH; PA(18:1(11Z)/18:2(9Z,12Z)); PG(18:1(11Z)/18:2(9Z,12Z)); PGP(18:1(11Z)/18:2(9Z,12Z)); Phosphate; Pyrophosphate; Water; cis-Vaccenoyl-CoA

Reactions:
1. NADH + Dihydroxyacetone phosphate + Hydrogen Ion => NAD + Glycerol 3-phosphate; catalyst: Glycerol-3-phosphate dehydrogenase [NAD(+)], cytoplasmic (Gpdh)
2. Glycerol 3-phosphate + cis-Vaccenoyl-CoA => Coenzyme A + LPA(18:1(11Z)/0:0); catalyst: BcDNA.GH07066 (mino)
3. Linoleoyl-CoA + LPA(18:1(11Z)/0:0) => Coenzyme A + PA(18:1(11Z)/18:2(9Z,12Z)); catalyst: 1-acyl-sn-glycerol-3-phosphate acyltransferase (Agpat1)
4. Transport: PA(18:1(11Z)/18:2(9Z,12Z)) [Mitochondrial Outer Membrane] => PA(18:1(11Z)/18:2(9Z,12Z)) [Mitochondrial Inner Membrane]
5. PA(18:1(11Z)/18:2(9Z,12Z)) + Cytidine triphosphate => CDP-DG(18:1(11Z)/18:2(9Z,12Z)) + Pyrophosphate; catalyst: Phosphatidate cytidylyltransferase (CdsA-RA); EC 2.7.7.41
6. CDP-DG(18:1(11Z)/18:2(9Z,12Z)) + Glycerol 3-phosphate => Cytidine monophosphate + PGP(18:1(11Z)/18:2(9Z,12Z)); catalyst: CDP-diacylglycerol--glycerol-3-phosphate 3-phosphatidyltransferase (PL D); EC 2.7.8.5
7. PGP(18:1(11Z)/18:2(9Z,12Z)) + Water => PG(18:1(11Z)/18:2(9Z,12Z)) + Phosphate; catalyst: Phosphatidylglycerophosphatase and protein-tyrosine phosphatase 1 (PTPMT1)
8. CDP-DG(22:0/22:1(13Z)) + PG(18:1(11Z)/18:2(9Z,12Z)) => Cytidine monophosphate + CL(18:1(11Z)/18:2(9Z,12Z)/22:0/22:1(13Z)); catalyst: Probable cardiolipin synthase (CMP-forming) (CLS)

Linked pathways:
Glycolysis via Dihydroxyacetone phosphate